GDP-L-fucose biosynthesis I (from GDP-D-mannose) in an organism or community that the file does not name
Subsystem of CFT073 (PaulineGHG/aucomana), a genome-scale metabolic model of an organism or community that the file does not name. It holds 3 reactions and 3 genes.

1. GDP-mannose 4,6-dehydratase (GDPMANDEHYDRA-RXN)
   GDP-α-D-mannose → GDP-4-dehydro-α-D-rhamnose + H2O  (cytosol)
   Genes: c2579

2. GDP-fucose synthetase (FCLEPIM-RXN)
   GDP-4-dehydro-α-D-rhamnose → GDP-4-dehydro-6-deoxy-β-L-galactose  (cytosol)
   Genes: (c2578) or (c2577)

3. GDP-fucose synthetase (FCLREDUCT-RXN)
   GDP-4-dehydro-6-deoxy-β-L-galactose + NADPH + H+ → GDP-β-L-fucose + NADP+  (cytosol)
   Genes: (c2578) or (c2577)

Genes: c2578, c2577, c2579